CS_bin_22_pep (JianfengLiu1/Biohydrogen_GEMs_iMeta): ATP-driven transport
Organism: an organism or community that the file does not name
10 reactions and 3 genes.
The model file names no subsystems; reactions are grouped by the subsystem or pathway that their identifiers have in BiGG, VMH, KEGG or MetaCyc, so a group may be only a fragment of its pathway.

1. L-arginine transport via ABC system (ARGabc), EC 3.6.3.21
   L-Arginine [extracellular space] + ATP [cytosol] + H2O [cytosol] -> ADP [cytosol] + L-Arginine [cytosol] + H+ [cytosol] + Phosphate [cytosol]
   Genes: CS_bin_22_GM000648

2. L-asparagine transport via ABC system (ASNabc)
   L-Asparagine [extracellular space] + ATP [cytosol] + H2O [cytosol] -> ADP [cytosol] + L-Asparagine [cytosol] + H+ [cytosol] + Phosphate [cytosol]
   Genes: CS_bin_22_GM000648

3. Glycine transport via ABC system (GLYabc)
   ATP [cytosol] + Glycine [extracellular space] + H2O [cytosol] -> ADP [cytosol] + Glycine [cytosol] + H+ [cytosol] + Phosphate [cytosol]
   Genes: CS_bin_22_GM000648

4. L-lysine transport via ABC system (LYSabc), EC 3.6.3.21
   ATP [cytosol] + H2O [cytosol] + L-Lysine [extracellular space] -> ADP [cytosol] + H+ [cytosol] + L-Lysine [cytosol] + Phosphate [cytosol]
   Genes: CS_bin_22_GM000648

5. NAabc
   ATP [cytosol] + H2O [cytosol] + Sodium [extracellular space] -> ADP [cytosol] + H+ [cytosol] + Sodium [cytosol] + Phosphate [cytosol]
   Genes: CS_bin_22_GM000919 or CS_bin_22_GM000920

6. PHEabc
   ATP [cytosol] + H2O [cytosol] + L-Phenylalanine [extracellular space] -> ADP [cytosol] + H+ [cytosol] + L-Phenylalanine [cytosol] + Phosphate [cytosol]
   Genes: CS_bin_22_GM000648

7. L-serine transport via ABC system (SERabc)
   ATP [cytosol] + H2O [cytosol] + L-Serine [extracellular space] -> ADP [cytosol] + H+ [cytosol] + Phosphate [cytosol] + L-Serine [cytosol]
   Genes: CS_bin_22_GM000648

8. L-threonine transport via ABC system (THRabc)
   ATP [cytosol] + H2O [cytosol] + L-Threonine [extracellular space] -> ADP [cytosol] + H+ [cytosol] + Phosphate [cytosol] + L-Threonine [cytosol]
   Genes: CS_bin_22_GM000648

9. TRPabc
   ATP [cytosol] + H2O [cytosol] + L-Tryptophan [extracellular space] -> ADP [cytosol] + H+ [cytosol] + Phosphate [cytosol] + L-Tryptophan [cytosol]
   Genes: CS_bin_22_GM000648

10. TYRabc
   ATP [cytosol] + H2O [cytosol] + L-Tyrosine [extracellular space] -> ADP [cytosol] + H+ [cytosol] + Phosphate [cytosol] + L-Tyrosine [cytosol]
   Genes: CS_bin_22_GM000648